superpathway of chorismate metabolism in Lactiplantibacillus plantarum
Subsystem of Lactobacillus plantarum strain DF (Tjmoutinho/Lactobacillus), a genome-scale metabolic model of Lactiplantibacillus plantarum. It holds 3 reactions and 2 genes.
The model file names no subsystems; reactions are grouped by the subsystem or pathway that their identifiers have in BiGG, VMH, KEGG or MetaCyc, so a group may be only a fragment of its pathway.

- H2O + GTP → Formate + H+ + 7,8-Dihydroneopterin 3'-triphosphate in the cytosol. GTP 7,8-8,9-dihydrolase (EC 3.5.4.16), encoded by 1590_._288_._peg_._1412 or 1590_._288_._peg_._1386.
- 1-4-Dihydroxy-2-naphthoate + Farnesylfarnesylgeraniol → CO2 + PPi + 2-Demethylmenaquinol 8 in the cytosol. 1,4-dihydroxy-2-naphthoate octaprenyltransferase (EC 2.5.1.74), no gene assigned.
- S-Adenosyl-L-methionine + 2-Demethylmenaquinol 8 → S-Adenosyl-homocysteine + H+ + Menaquinol 8 in the cytosol. S-adenosylmethione:2-demthylmenaquinole methyltransferase (menaquinone 8) (EC 2.1.1.163), no gene assigned.

Genes: 1590_._288_._peg_._1412, 1590_._288_._peg_._1386